Lysine biosynthesis in an organism or community that the file does not name
Subsystem of SRR9222096.asm1 (Gibbons-Lab/2021_microbiome_course_data), a genome-scale metabolic model of an organism or community that the file does not name. It holds 7 reactions and 4 genes.
The model file names no subsystems; reactions are grouped by the subsystem or pathway that their identifiers have in BiGG, VMH, KEGG or MetaCyc, so a group may be only a fragment of its pathway.

- 2,3-Dihydrodipicolinate + H+ + Nicotinamide adenine dinucleotide - reduced => Nicotinamide adenine dinucleotide + 2,3,4,5-Tetrahydrodipicolinate in the cytosol. Dihydrodipicolinate reductase (NADH) reversible (EC 1.3.1.26), encoded by k141_83_5.
- Acetyl-CoA + H2O + 2,3,4,5-Tetrahydrodipicolinate <=> Coenzyme A + N-Acetyl-L-2-amino-6-oxopimelate in the cytosol. L-2,3,4,5-tetrahydrodipicolinate N2-acetyltransferase (EC 2.3.1.-, 2.3.1.89), encoded by k141_95_18.
- L-Glutamate + N-Acetyl-L-2-amino-6-oxopimelate <=> 2-Oxoglutarate + N6-Acetyl-LL-2,6-diaminoheptanedioate in the cytosol. E N-acetyl-L,L-diaminopimelate aminotransferase (EC 2.6.1.-), encoded by k141_32_29.
- Acetyl-CoA + 2-Oxoglutarate + H2O + 2 H+ <=> Coenzyme A + 2 Hydroxybutane 1 2 4 tricarboxylate C7H7O7 in the cytosol. AACT, encoded by k141_363_81.
- 2 Hydroxybutane 1 2 4 tricarboxylate C7H7O7 <=> Homoisocitrate C7H7O7 in the cytosol. HCITI, no gene assigned.
- Homoisocitrate C7H7O7 + Nicotinamide adenine dinucleotide <=> 2 Oxoadipate + CO2 + 3 H+ + Nicotinamide adenine dinucleotide - reduced in the cytosol. HICITD, encoded by k141_363_81.
- H2O + N6-Acetyl-LL-2,6-diaminoheptanedioate <=> LL-2,6-Diaminoheptanedioate + Acetate in the cytosol. N-acetyl-L,L-diaminopimelate deacetylase (EC 3.5.1.47), no gene assigned.

Genes: k141_363_81, k141_32_29, k141_83_5, k141_95_18